One subsystem of output_orthofinder_from_IAI1 (PaulineGHG/aucomana), a genome-scale metabolic model of an organism or community that the file does not name: 3 reactions and 2 genes.

1. isopentenyl diphosphate isomerase
   isopentenyl diphosphate <=> prenyl diphosphate  (cytosol)
   Genes: EC042_3100

2. geranyltranstransferase
   prenyl diphosphate + isopentenyl diphosphate => geranyl diphosphate + diphosphate  (cytosol)
   Genes: EC042_0459

3. geranyltranstransferase
   geranyl diphosphate + isopentenyl diphosphate => (2E,6E)-farnesyl diphosphate + diphosphate  (cytosol)
   Genes: EC042_0459

Subsystem: all-trans-farnesol biosynthesis